Pathway: Bacterial secretion system - Orientia tsutsugamushi Ikeda
KEGG pathway ott03070
Organism: Orientia tsutsugamushi Ikeda (Prokaryotes > Bacteria > Alphaproteobacteria > Orientia)
The steps and any description are KEGG's general ones. This genome's genes are matched to them by orthology.
Class: Environmental Information Processing > Membrane transport

## Genes
* tolC (OTT_0076): outer membrane protein TolC precursor [K12340]
* secD (OTT_1163): protein-export membrane protein SecD [K03072]
* secF (OTT_0432): protein-export membrane protein SecF [K03074]
* secE (OTT_1800): preprotein translocase SecE subunit [K03073]
* secG (OTT_1339): protein-export membrane protein SecG [K03075]
* secY (OTT_1064): preprotein translocase SecY subunit [K03076]
* yajC (OTT_1162): preprotein translocase, YajC subunit [K03210]
* OTT_0829: 60 kD inner-membrane protein [K03217]
* secA1 (OTT_0961): preprotein translocase SecA subunit [K03070; EC 7.4.2.8]
* ftsY (OTT_1080): signal recognition particle receptor FtsY [K03110]
* secB (OTT_1596): protein-export protein SecB [K03071]
* ffh (OTT_0838): signal recognition particle protein [K03106; EC 3.6.5.4]
* tatA (OTT_0267): sec-independent protein translocase protein TatA [K03116]
* tatC (OTT_0427): sec-independent protein translocase protein TatC [K03118]
* virB3 (OTT_0769): type IV secretion system protein VirB3 [K03198]
* trbG (OTT_1078): conjugal transfer protein TrbG precursor [K03204]
* virB9 (OTT_1570): type IV secretion system protein VirB9 [K03204]
* virB6 (OTT_0771): type IV secretion system protein VirB6 [K03201]
* virB6 (OTT_0772): type IV secretion system protein VirB6 [K03201]
* virB6 (OTT_0773): type IV secretion system protein VirB6 [K03201]
* virB6 (OTT_0774): type IV secretion system protein VirB6 [K03201]
* virB6 (OTT_1404): type IV secretion system protein VirB6 [K03201]
* virB8 (OTT_1077): type IV secretion system protein VirB8 [K03203]
* virB8 (OTT_1571): type IV secretion system protein VirB8 [K03203]
* virB10 (OTT_1569): type IV secretion system protein VirB10 [K03195]
* virB4 (OTT_0770): type IV secretion system protein VirB4 [K03199; EC 7.4.2.8]
* virB4 (OTT_0002): type IV secretion system protein VirB4 [K03199; EC 7.4.2.8]
* virB11 (OTT_1568): type IV secretion system protein VirB11 [K03196; EC 7.4.2.8]
* virD4 (OTT_1567): type IV secretion system protein VirD4 [K03205; EC 7.4.2.8]
